One subsystem of SRR9220047.asm1 (Gibbons-Lab/2021_microbiome_course_data), a genome-scale metabolic model of an organism or community that the file does not name: 6 reactions and 4 genes.
The model file names no subsystems; reactions are grouped by the subsystem or pathway that their identifiers have in BiGG, VMH, KEGG or MetaCyc, so a group may be only a fragment of its pathway.

1. Adenylate kinase (d form)
   DAMP + DATP <=> 2 DADP  (cytosol)
   Genes: k141_160_23

2. ADPglucose diphosphatase, EC 3.6.1.13, 3.6.1.21, 3.6.1.9
   ADPglucose + H2O => AMP + D-Glucose 1-phosphate + 2 H+  (cytosol)
   Genes: k141_128_12

3. Adenylate kinase
   CMP + CTP <=> 2 CDP  (cytosol)
   Genes: k141_160_23

4. Adenylate kinase
   CTP + DCMP <=> CDP + DCDP  (cytosol)
   Genes: k141_160_23

5. Nucleoside-diphosphate kinase (ATP dIDP), EC 2.7.4.6
   ATP + DIDP; 2'-deoxyinosine-5'-diphosphate(3-) <=> ADP + DITP(4-)  (cytosol)
   Genes: k141_22_37

6. Sulfate adenylyltransferase, EC 2.7.7.4
   ATP + H+ + Sulfate => Adenosine 5'-phosphosulfate + Diphosphate  (cytosol)
   Genes: k141_89_109

Subsystem: Nucleotides